One subsystem of Path2Models BMID000000141544, a genome-scale metabolic model of Enterobacter sp. (strain 638): 44 reactions and 73 genes.
The model assigns no subsystems; reactions are grouped by the KEGG pathway of their KEGG reaction, so a group may be only a fragment of its pathway. Arrows are two-way because the pipeline did not curate directions.

reaction | equation | compartment | EC | gene rule | PMID
Acetyl-CoA:acetyl-CoA C-acetyltransferase | CoA + acetoacetyl-CoA(4-) <=> 2 acetyl-CoA(4-) | intracellular | 2.3.1.16, 2.3.1.9 | Ent638_3299 | -
acetyl-CoA:enzyme N6-(dihydrolipoyl)lysine S-acetyltransferase | dihydrolipoylprotein + acetyl-CoA(4-) <=> CoA + [Dihydrolipoyllysine-residue acetyltransferase] S-acetyldihydrolipoyllysine | intracellular | 2.3.1.12 | Ent638_0661 or Ent638_0660 or Ent638_0662 | -
R03270 | H(+) + [Dihydrolipoyllysine-residue acetyltransferase] S-acetyldihydrolipoyllysine + Thiamine diphosphate <=> 2-Hydroxyethyl-ThPP + Enzyme N6-(lipoyl)lysine | intracellular | 1.2.4.1 | Ent638_0660 or Ent638_0661 or Ent638_0662 | -
pyruvate:thiamin diphosphate acetaldehydetransferase (decarboxylating) | H(+) + H(+) + pyruvate + Thiamine diphosphate <=> CO(2) + 2-Hydroxyethyl-ThPP | intracellular | 1.2.4.1, 2.2.1.6, 4.1.1.1 | Ent638_0660 or Ent638_0025 or Ent638_0026 or Ent638_0624 or Ent638_0625 or Ent638_2027 or Ent638_4014 or Ent638_4015 or Ent638_0661 or Ent638_0662 | -
ATP:oxaloacetate carboxy-lyase (transphosphorylating;phosphoenolpyruvate-forming) | CO(2) + ADP + phosphoenolpyruvate <=> ATP + oxaloacetate | intracellular | 4.1.1.49 | Ent638_3816 or Ent638_4030 | -
(S)-malate:NAD+ oxidoreductase | H(+) + NADH(2-) + oxaloacetate <=> NAD(+) + (S)-malate | intracellular | 1.1.1.299, 1.1.1.37, 1.1.1.38 | Ent638_3671 or MetaCyc_GJC8_1111_MONOMER | -
(S)-malate hydro-lyase (fumarate-forming) | H2O + fumarate(2-) <=> (S)-malate | intracellular | 4.2.1.2 | Ent638_1831 or Ent638_1832 or Ent638_2560 | -
(S)-malate:NAD+ oxidoreductase (decarboxylating) | NAD(+) + (S)-malate <=> NADH(2-) + CO(2) + pyruvate | intracellular | 1.1.1.38, 1.1.1.39, 1.1.1.40, 4.1.1.3 | Ent638_2047 or Ent638_2958 | -
phosphate:oxaloacetate carboxy-lyase (adding phosphate;phosphoenolpyruvate-forming) | H(+) + oxaloacetate + phosphate <=> CO(2) + H2O + phosphoenolpyruvate | intracellular | 4.1.1.31 | Ent638_4030 or Ent638_3816 | -
(S)-Malate:NADP+ oxidoreductase(oxaloacetate-decarboxylating) | CO(2) + pyruvate + NADPH <=> NADP(+) + (S)-malate | intracellular | 1.1.1.38, 1.1.1.39, 1.1.1.40, 4.1.1.3 | Ent638_2958 | -
(S)-Malate:(acceptor) oxidoreductase | H(+) + FAD + (S)-malate <=> H(+) + FADH2 + oxaloacetate | intracellular | 1.1.5.4, 1.1.99.16 | Ent638_2788 | -
(S)-Lactate:oxaloacetate oxidoreductase | pyruvate + (S)-malate <=> (S)-lactate + oxaloacetate | intracellular | 1.1.99.7 | Ent638_0130 or Ent638_2002 | -
(S)-Lactate:NAD+ oxidoreductase | H(+) + NADH(2-) + pyruvate <=> (S)-lactate + NAD(+) | intracellular | 1.1.1.27 | Ent638_2002 or Ent638_0130 or MetaCyc_GJC8_1111_MONOMER | -
(S)-lactaldehyde:NAD+ oxidoreductase | H2O + (S)-lactaldehyde + NAD(+) <=> 2 H(+) + NADH(2-) + (S)-lactate | intracellular | 1.2.1.-, 1.2.1.21, 1.2.1.22 | Ent638_1953 | -
(S)-Lactate:ferricytochrome-c 2-oxidoreductase | 2 H(+) + pyruvate + 2 ferrocytochrome c <=> (S)-lactate + 2 ferricytochrome c | intracellular | 1.1.2.3 | Ent638_0130 or Ent638_2002 | -
(S)-lactate:oxygen 2-oxidoreductase (decarboxylating) | CO(2) + H2O + acetate <=> (S)-lactate + dioxygen | intracellular | 1.13.12.4 | MetaCyc_GJC8_634_MONOMER | -
Pyruvate:oxygen 2-oxidoreductase (phosphorylating) | H(+) + pyruvate + dioxygen + phosphate <=> CO(2) + hydrogen peroxide + acetyl phosphate(2-) | intracellular | 1.2.3.3 | MetaCyc_GJC8_649_MONOMER | -
acetyl-CoA:phosphate acetyltransferase | CoA + acetyl phosphate(2-) <=> acetyl-CoA(4-) + phosphate | intracellular | 2.3.1.8 | Ent638_2841 or MetaCyc_GJC8_1019_MONOMER | -
acetyl-CoA:3-methyl-2-oxobutanoate C-acetyltransferase (thioester-hydrolysing, carboxymethyl-forming) | H2O + acetyl-CoA(4-) + 3-methyl-2-oxobutanoate <=> H(+) + CoA + (2S)-2-isopropylmalate(2-) | intracellular | 2.3.3.13, 4.1.3.12 | Ent638_0622 or Ent638_3165 or MetaCyc_GJC8_1148_MONOMER or MetaCyc_GJC8_1149_MONOMER | -
acetaldehyde:NAD+ oxidoreductase (CoA-acetylating) | H(+) + NADH(2-) + acetyl-CoA(4-) <=> CoA + acetaldehyde + NAD(+) | intracellular | 1.2.1.10 | Ent638_2304 or MetaCyc_GJC8_1888_MONOMER | -
enzyme N6-(dihydrolipoyl)lysine:NAD+ oxidoreductase | H(+) + NADH(2-) + Enzyme N6-(lipoyl)lysine <=> dihydrolipoylprotein + NAD(+) | intracellular | 1.8.1.4 | Ent638_0662 or Ent638_1226 or Ent638_1227 or Ent638_0660 or Ent638_0661 | -
pyruvaldehyde:NAD+ oxidoreductase | H2O + methylglyoxal + NAD(+) <=> 2 H(+) + NADH(2-) + pyruvate | intracellular | 1.2.1.22, 1.2.1.23, 1.2.1.8 | Ent638_1953 | -
(R)-Lactate:NAD+ oxidoreductase | H(+) + NADH(2-) + pyruvate <=> (R)-lactate + NAD(+) | intracellular | 1.1.1.28 | Ent638_1942 or Ent638_2732 | -
(R)-S-Lactoylglutathione hydrolase | H(+) + (R)-lactate + glutathione <=> (R)-S-lactoylglutathionate(1-) + H2O | intracellular | 3.1.2.6 | Ent638_0746 | -
(R)-S-Lactoylglutathione methylglyoxal-lyase (isomerizing) | methylglyoxal + glutathione <=> (R)-S-lactoylglutathionate(1-) | intracellular | 4.4.1.5 | Ent638_0487 or Ent638_1795 or MetaCyc_GJC8_875_MONOMER | -
(R)-Lactaldehyde:NAD+ oxidoreductase | H(+) + NADH(2-) + methylglyoxal <=> NAD(+) + (R)-lactaldehyde | intracellular | 1.1.1.21, 1.1.1.78, 1.1.1.79 | Ent638_1549 | -
ATP:pyruvate 2-O-phosphotransferase | pyruvate + ATP <=> H(+) + ADP + phosphoenolpyruvate | intracellular | 2.7.1.40 | Ent638_1768 or Ent638_2423 or Ent638_3012 or Ent638_1745 or MetaCyc_GJC8_808_MONOMER | -
ATP:pyruvate,water phosphotransferase | H2O + pyruvate + ATP <=> 2 H(+) + AMP + phosphoenolpyruvate + phosphate | intracellular | 2.7.9.2 | Ent638_1745 or Ent638_1768 or Ent638_2423 | -
NTP:pyruvate O2-phosphotransferase | pyruvate + ribonucleoside triphosphate <=> ribonucleoside diphosphate + phosphoenolpyruvate | intracellular | 2.7.1.40 | Ent638_1768 or Ent638_2423 or Ent638_1745 | -
GTP:oxaloacetate carboxy-lyase (adding GTP;phosphoenolpyruvate-forming) | H(+) + oxaloacetate + GTP <=> CO(2) + GDP(2-) + phosphoenolpyruvate | intracellular | 4.1.1.32 | Ent638_3816 or Ent638_4030 | -
pyruvate:ubiquinone oxidoreductase | H2O + pyruvate + Ubiquinone <=> CO(2) + acetate + Ubiquinol | intracellular | 1.2.5.1 | Ent638_1387 | -
ATP:acetate phosphotransferase | acetyl phosphate(2-) + ADP <=> acetate + ATP | intracellular | 2.7.2.1, 2.7.2.15 | Ent638_2840 or MetaCyc_GJC8_1905_MONOMER | -
ATP:acetate adenylyltransferase | H(+) + acetate + ATP <=> diphosphate(3-) + acetyl AMP | intracellular | 6.2.1.1 | Ent638_0276 | -
acetyl adenylate:CoA acetyltransferase | H(+) + AMP + acetyl-CoA(4-) <=> CoA + acetyl AMP | intracellular | 6.2.1.1 | Ent638_0276 | -
diphosphate:acetate phosphotransferase | acetyl phosphate(2-) + phosphate <=> diphosphate(3-) + acetate | intracellular | 2.7.2.12 | Ent638_2840 | -
Acetyl phosphate phosphohydrolase | H2O + acetyl phosphate(2-) <=> H(+) + acetate + phosphate | intracellular | 3.6.1.7 | Ent638_1480 | -
Acetate:CoA ligase (ADP-forming) | CoA + acetate + ATP <=> acetyl-CoA(4-) + ADP + phosphate | intracellular | 6.2.1.13 | Ent638_0276 | -
Acetyl-CoA:formate C-acetyltransferase | CoA + pyruvate <=> acetyl-CoA(4-) + formate | intracellular | 1.97.1.4, 2.3.1.54 | Ent638_1317 or Ent638_1423 or Ent638_3561 or Ent638_0660 or Ent638_0661 or Ent638_0662 or MetaCyc_GJC8_239_MONOMER or MetaCyc_GJC8_423_MONOMER | -
acetyl-CoA:glyoxylate C-acetyltransferase (thioester-hydrolysing, carboxymethyl-forming) | H2O + acetyl-CoA(4-) + glyoxylate <=> H(+) + CoA + (S)-malate | intracellular | 2.3.3.9, 4.1.3.2 | Ent638_0218 | -
(S)-malate:NADP+ oxidoreductase | H(+) + oxaloacetate + NADPH <=> NADP(+) + (S)-malate | intracellular | 1.1.1.299, 1.1.1.82 | Ent638_3671 | -
Acetyl-CoA:carbon-dioxide ligase (ADP-forming) | H(+) + malonyl-CoA(5-) + ADP + phosphate <=> acetyl-CoA(4-) + ATP + bicarbonate | intracellular | 6.4.1.2 | Ent638_0723 or Ent638_2865 or Ent638_3693 or Ent638_3694 | -
pyruvate:ferredoxin 2-oxidoreductase (CoA-acetylating) | H(+) + CO(2) + reduced ferredoxin + acetyl-CoA(4-) <=> CoA + oxidized ferredoxin + pyruvate | intracellular | 1.2.7.-, 1.2.7.1 | Ent638_0660 or Ent638_0661 or Ent638_0662 or Ent638_1317 or Ent638_1423 or Ent638_3561 or Ent638_2136 | -
ITP:oxaloacetate carboxy-lyase (adding ITP; phosphoenolpyruvate-forming) | H(+) + CO(2) + phosphoenolpyruvate + IDP <=> ITP(3-) + oxaloacetate | intracellular | 4.1.1.32, 4.1.1.49 | Ent638_3816 or Ent638_4030 | -
Succinate:ubiquinone oxidoreductase | succinate(2-) + Ubiquinone <=> Ubiquinol + fumarate(2-) | intracellular | 1.3.5.1 | Ent638_0340 or Ent638_0341 or Ent638_0342 or Ent638_0343 or Ent638_1222 or Ent638_1223 or Ent638_1224 or Ent638_1225 or Ent638_2558 | -

Subsystem: Pyruvate metabolism